# Oxidative phosphorylation - Streptococcus pneumoniae TIGR4 (virulent serotype 4)
KEGG pathway spn00190
Organism: Streptococcus pneumoniae TIGR4 (virulent serotype 4) (Prokaryotes > Bacteria > Bacilli > Streptococcus)
Derived from the reference map by orthology, which does not show that the pathway is active here.
Class: Metabolism > Energy metabolism

[Genes]
* atpA (SP_1510): ATP synthase F1, alpha subunit [K02111; EC 7.1.2.2, 7.2.2.1]
* atpD (SP_1508): ATP synthase F1, beta subunit [K02112; EC 7.1.2.2, 7.2.2.1]
* atpG (SP_1509): ATP synthase F1, gamma subunit [K02115]
* atpH (SP_1511): ATP synthase F1, delta subunit [K02113]
* atpC (SP_1507): ATP synthase F1, epsilon subunit [K02114]
* atpB (SP_1513): ATP synthase F0, A subunit [K02108]
* atpF (SP_1512): ATP synthase F0, B subunit [K02109]
* atpE (SP_1514): ATP synthase F0, C subunit [K02110]
* ntpA (SP_1317): v-type sodium ATP synthase, subunit A [K02117; EC 7.1.2.2, 7.2.2.1]
* ntpB (SP_1316): v-type sodium ATP synthase, subunit B [K02118]
* ntpC (SP_1319): v-type sodium ATP synthase, subunit C [K02119]
* ntpD (SP_1315): v-type sodium ATP synthase, subunit D [K02120]
* ntpE (SP_1320): v-type sodium ATP synthase, subunit E [K02121]
* ntpG (SP_1318): v-type sodium ATP synthase, subunit G [K02122]
* SP_1323: hypothetical protein [K02107]
* ntpI (SP_1322): v-type sodium ATP synthase, subunit I [K02123]
* ntpK (SP_1321): v-type sodium ATP synthase, subunit K [K02124]
* ppaC (SP_1534): inorganic pyrophosphatase, manganese-dependent [K15986; EC 3.6.1.1]

[Modules complete in this genome]
* F-type ATPase, prokaryotes and chloroplasts (M00157)
* V/A-type ATPase, prokaryotes (M00159)
